Pathway: Valine, leucine and isoleucine degradation - Rickettsia prowazekii Breinl
KEGG pathway rpl00280
Organism: Rickettsia prowazekii Breinl (Prokaryotes > Bacteria > Alphaproteobacteria > Rickettsia)
The steps and any description are KEGG's general ones. This genome's genes are matched to them by orthology.
Class: Metabolism > Amino acid metabolism

Reactions
- L-Leucine <=> 4-Methyl-2-oxopentanoate. L-Leucine + 2-Oxoglutarate <=> 4-Methyl-2-oxopentanoate + L-Glutamate (R01090, EC 2.6.1.42). Catalysed by branched-chain amino acid aminotransferase: H375_1810.
- Enzyme N6-(dihydrolipoyl)lysine => Enzyme N6-(lipoyl)lysine. Enzyme N6-(dihydrolipoyl)lysine + NAD+ <=> Enzyme N6-(lipoyl)lysine + NADH + H+ (R07618, EC 1.8.1.4). Catalysed by dihydrolipoyl dehydrogenase: H375_7180.
- Propanoyl-CoA => (S)-Methylmalonyl-CoA. ATP + Propanoyl-CoA + HCO3- <=> ADP + Orthophosphate + (S)-Methylmalonyl-CoA (R01859, EC 6.4.1.3). Catalysed by propionyl-CoA carboxylase alpha subunit: H375_9160; propionyl-CoA carboxylase beta subunit: H375_9150.
- 2-Methylbut-2-enoyl-CoA => (2S,3S)-3-Hydroxy-2-methylbutanoyl-CoA. (2S,3S)-3-Hydroxy-2-methylbutanoyl-CoA <=> 2-Methylbut-2-enoyl-CoA + H2O (R04204, EC 4.2.1.17). Catalysed by 3-hydroxyacyl-CoA dehydrogenase / enoyl-CoA hydratase / 3-hydroxybutyryl-CoA epimerase: H375_560.
- (2S,3S)-3-Hydroxy-2-methylbutanoyl-CoA <=> 2-Methylacetoacetyl-CoA. (2S,3S)-3-Hydroxy-2-methylbutanoyl-CoA + NAD+ <=> 2-Methylacetoacetyl-CoA + NADH + H+ (R04203, EC 1.1.1.35). Catalysed by 3-hydroxyacyl-CoA dehydrogenase / enoyl-CoA hydratase / 3-hydroxybutyryl-CoA epimerase: H375_560.
- Acetyl-CoA <=> Acetoacetyl-CoA. 2 Acetyl-CoA <=> CoA + Acetoacetyl-CoA (R00238, EC 2.3.1.9). Catalysed by acetyl-CoA C-acetyltransferase: H375_7880.
- 2-Methylprop-2-enoyl-CoA => (S)-3-Hydroxyisobutyryl-CoA. 2-Methylprop-2-enoyl-CoA + H2O <=> (S)-3-Hydroxyisobutyryl-CoA (R04224, EC 4.2.1.17). Catalysed by 3-hydroxyacyl-CoA dehydrogenase / enoyl-CoA hydratase / 3-hydroxybutyryl-CoA epimerase: H375_560.
- 3-Methylcrotonyl-CoA <=> 3-Hydroxyisovaleryl-CoA. 3-Hydroxyisovaleryl-CoA <=> 3-Methylcrotonyl-CoA + H2O (R04137, EC 4.2.1.17). Catalysed by 3-hydroxyacyl-CoA dehydrogenase / enoyl-CoA hydratase / 3-hydroxybutyryl-CoA epimerase: H375_560.
- L-Valine <=> 3-Methyl-2-oxobutanoic acid. L-Valine + 2-Oxoglutarate <=> 3-Methyl-2-oxobutanoic acid + L-Glutamate (R01214, EC 2.6.1.42). Catalysed by branched-chain amino acid aminotransferase: H375_1810.
- L-Isoleucine <=> (S)-3-Methyl-2-oxopentanoic acid. L-Isoleucine + 2-Oxoglutarate <=> (S)-3-Methyl-2-oxopentanoic acid + L-Glutamate (R02199, EC 2.6.1.42). Catalysed by branched-chain amino acid aminotransferase: H375_1810.
